Cardiolipin Biosynthesis CL(12:0/13:0/a-15:0/18:0) (SMP0264085)

Organism: Mus musculus
Category: Metabolite Pathway / Metabolic

Description:
Cardiolipin (CL) is an important component of the inner mitochondrial membrane where it constitutes about 20% of the total lipid composition. It is essential for the optimal function of numerous enzymes that are involved in mitochondrial energy metabolism (Wikipedia). Cardiolipin biosynthesis occurs mainly in the mitochondria, but there also exists an alternative synthesis route for CDP-diacylglycerol that takes place in the endoplasmic reticulum. This second route may supplement this pathway. All membrane-localized enzymes are coloured dark green in the image. First, dihydroxyacetone phosphate (or glycerone phosphate) from glycolysis is used by the cytosolic enzyme glycerol-3-phosphate dehydrogenase [NAD(+)] to synthesize sn-glycerol 3-phosphate. Second, the mitochondrial outer membrane enzyme glycerol-3-phosphate acyltransferase esterifies an acyl-group to the sn-1 position of sn-glycerol 3-phosphate to form 1-acyl-sn-glycerol 3-phosphate (lysophosphatidic acid or LPA). Third, the enzyme 1-acyl-sn-glycerol-3-phosphate acyltransferase converts LPA into phosphatidic acid (PA or 1,2-diacyl-sn-glycerol 3-phosphate) by esterifying an acyl-group to the sn-2 position of the glycerol backbone. PA is then transferred to the inner mitochondrial membrane to continue cardiolipin synthesis. Fourth, magnesium-dependent phosphatidate cytidylyltransferase catalyzes the conversion of PA into CDP-diacylglycerol. Fifth, CDP-diacylglycerol--glycerol-3-phosphate 3-phosphatidyltransferase synthesizes phosphatidylglycerophosphate (PGP). Sixth, phosphatidylglycerophosphatase and protein-tyrosine phosphatase dephosphorylates PGP to form phosphatidylglycerol (PG). Last, cardiolipin synthase catalyzes the synthesis of cardiolipin by transferring a phosphatidyl group from a second CDP-diacylglycerol to PG. It requires a divalent metal cation cofactor.

References:
PMID 3027100, PMID 3755721, PMID 3015943, PMID 1721057, PMID 16682971, PMID 16141072